One subsystem of GCA_001729785.1 (dienerlab/2026_strain_course), a genome-scale metabolic model of an organism or community that the file does not name: 3 reactions and 4 genes.

- 6-deoxy-6-sulfo-D-glucopyranose ⇌ 6-deoxy-6-sulfo-D-fructofuranose in the cytosol. sulfoquinovose isomerase (EC 5.3.1.31), encoded by CP017183_1_4258.
- ATP + 6-deoxy-6-sulfo-D-fructofuranose → H+ + ADP + 6-deoxy-1-O-phosphonato-6-sulfonato-D-fructofuranose in the cytosol. sulfofructose kinase (EC 2.7.1.184), encoded by CP017183_1_4255.
- 6-deoxy-1-O-phosphonato-6-sulfonato-D-fructofuranose → Glycerone-phosphate + 2-Hydroxy-3-oxopropane-1-sulfonate in the cytosol. sulfofructosephosphate aldolase (EC 4.1.2.57), encoded by CP017183_1_3760 or CP017183_1_4257.

Subsystem: sulfoquinovose degradation VI